# Biotin metabolism - Francisella tularensis subsp. tularensis FSC198
KEGG pathway ftf00780
Organism: Francisella tularensis subsp. tularensis FSC198 (Prokaryotes > Bacteria > other Gammaproteobacteria > Francisella)
Projected from a reference pathway through KEGG orthologs, so not all of it need apply to this organism.
Class: Metabolism > Metabolism of cofactors and vitamins

[Pimeloyl-ACP biosynthesis, BioC-BioH pathway, malonyl-ACP => pimeloyl-ACP (module M00572, complete in this genome)]
1. Malonyl-[acyl-carrier protein] => Malonyl-[acp] methyl ester. S-Adenosyl-L-methionine + Malonyl-[acyl-carrier protein] <=> S-Adenosyl-L-homocysteine + Malonyl-[acp] methyl ester (R09543, EC 2.1.1.197). Catalysed by malonyl-CoA O-methyltransferase: bioC (FTF0935c).
2. Malonyl-[acp] methyl ester => 3-Ketoglutaryl-[acp] methyl ester. Malonyl-[acp] methyl ester + Malonyl-[acyl-carrier protein] <=> 3-Ketoglutaryl-[acp] methyl ester + CO2 + Acyl-carrier protein (R10115, EC 2.3.1.179). Catalysed by 3-oxoacyl-[acyl-carrier-protein] synthase II: fabF (FTF1377).
3. 3-Ketoglutaryl-[acp] methyl ester => 3-Hydroxyglutaryl-[acp] methyl ester. 3-Ketoglutaryl-[acp] methyl ester + NADPH + H+ <=> 3-Hydroxyglutaryl-[acp] methyl ester + NADP+ (R10116, EC 1.1.1.100). Catalysed by 3-oxoacyl-[acyl-carrier protein] reductase: fabG (FTF1375).
4. 3-Hydroxyglutaryl-[acp] methyl ester => Enoylglutaryl-[acp] methyl ester. 3-Hydroxyglutaryl-[acp] methyl ester <=> Enoylglutaryl-[acp] methyl ester + H2O (R10117, EC 4.2.1.59). Catalysed by 3-hydroxyacyl-[acyl-carrier-protein] dehydratase: fabZ (FTF1570c).
5. Enoylglutaryl-[acp] methyl ester => Glutaryl-[acp] methyl ester. Enoylglutaryl-[acp] methyl ester + NADPH + H+ <=> Glutaryl-[acp] methyl ester + NADP+ (R10118, EC 1.3.1.10). Catalysed by enoyl-[acyl-carrier protein] reductase I: fabI (FTF0782).
6. Glutaryl-[acp] methyl ester => 3-Ketopimeloyl-[acp] methyl ester. Glutaryl-[acp] methyl ester + Malonyl-[acyl-carrier protein] <=> 3-Ketopimeloyl-[acp] methyl ester + CO2 + Acyl-carrier protein (R10119, EC 2.3.1.179). Catalysed by 3-oxoacyl-[acyl-carrier-protein] synthase II: fabF.
7. 3-Ketopimeloyl-[acp] methyl ester => 3-Hydroxypimeloyl-[acp] methyl ester. 3-Ketopimeloyl-[acp] methyl ester + NADPH + H+ <=> 3-Hydroxypimeloyl-[acp] methyl ester + NADP+ (R10120, EC 1.1.1.100). Catalysed by 3-oxoacyl-[acyl-carrier protein] reductase: fabG.
8. 3-Hydroxypimeloyl-[acp] methyl ester => Enoylpimeloyl-[acp] methyl ester. 3-Hydroxypimeloyl-[acp] methyl ester <=> Enoylpimeloyl-[acp] methyl ester + H2O (R10121, EC 4.2.1.59). Catalysed by 3-hydroxyacyl-[acyl-carrier-protein] dehydratase: fabZ.
9. Enoylpimeloyl-[acp] methyl ester => Pimeloyl-[acyl-carrier protein] methyl ester. Enoylpimeloyl-[acp] methyl ester + NADPH + H+ <=> Pimeloyl-[acyl-carrier protein] methyl ester + NADP+ (R10122, EC 1.3.1.10). Catalysed by enoyl-[acyl-carrier protein] reductase I: fabI.
10. Pimeloyl-[acyl-carrier protein] methyl ester => Pimeloyl-[acyl-carrier protein]. Pimeloyl-[acyl-carrier protein] methyl ester + H2O <=> Pimeloyl-[acyl-carrier protein] + Methanol (R09725, EC 3.1.1.85). Catalysed by pimeloyl-[acyl-carrier protein] methyl ester esterase: FTF0941c.

[Biotin biosynthesis, pimeloyl-ACP/CoA => biotin (module M00123, complete in this genome)]
1. Pimeloyl-[acyl-carrier protein] => 8-Amino-7-oxononanoate. Pimeloyl-[acyl-carrier protein] + L-Alanine <=> 8-Amino-7-oxononanoate + Acyl-carrier protein + CO2 (R10124, EC 2.3.1.47). Catalysed by 8-amino-7-oxononanoate synthase: bioF (FTF0936c).
2. New starting compound: Pimeloyl-CoA => 8-Amino-7-oxononanoate. Pimeloyl-CoA + L-Alanine <=> 8-Amino-7-oxononanoate + CoA + CO2 (R03210, EC 2.3.1.47). Catalysed by 8-amino-7-oxononanoate synthase: bioF.
3. 8-Amino-7-oxononanoate => 7,8-Diaminononanoate. S-Adenosyl-L-methionine + 8-Amino-7-oxononanoate <=> S-Adenosyl-4-methylthio-2-oxobutanoate + 7,8-Diaminononanoate (R03231, EC 2.6.1.62). Catalysed by adenosylmethionine---8-amino-7-oxononanoate aminotransferase: bioA (FTF0938).
4. 7,8-Diaminononanoate => Dethiobiotin. ATP + 7,8-Diaminononanoate + CO2 <=> ADP + Orthophosphate + Dethiobiotin (R03182, EC 6.3.3.3). Catalysed by dethiobiotin synthetase: bioD (FTF0934c).
5. Dethiobiotin => Biotin. Dethiobiotin + Sulfur donor + 2 S-Adenosyl-L-methionine + 2 e- + 2 H+ <=> Biotin + 2 L-Methionine + 2 5'-Deoxyadenosine (R01078, EC 2.8.1.6). Catalysed by biotin synthase: bioB (FTF0937c).

[Further reactions]
* 8-Amino-7-(carboxyamino)nonanoate => Dethiobiotin. 8-Amino-7-(carboxyamino)nonanoate + ATP <=> Dethiobiotin + ADP + Orthophosphate (R12934, EC 6.3.3.3). Catalysed by dethiobiotin synthetase: bioD.
* Biotin => Biotinyl-5'-AMP. ATP + Biotin <=> Diphosphate + Biotinyl-5'-AMP (R01074, EC 6.3.4.15). Catalysed by BirA family transcriptional regulator, biotin operon repressor / biotin---[acetyl-CoA-carboxylase] ligase: birA (FTF0477c).
* Biotinyl-5'-AMP => Holo-[carboxylase]. Biotinyl-5'-AMP + Apo-[carboxylase] <=> AMP + Holo-[carboxylase] (R05145, EC 6.3.4.15). Catalysed by BirA family transcriptional regulator, biotin operon repressor / biotin---[acetyl-CoA-carboxylase] ligase: birA.

[Modules complete in this genome]
* Biotin biosynthesis, pimeloyl-ACP/CoA => biotin (M00123)
* Pimeloyl-ACP biosynthesis, BioC-BioH pathway, malonyl-ACP => pimeloyl-ACP (M00572)
